Vitamin D metabolism in Homo sapiens
Subsystem of Generic genome-scale metabolic model of Homo sapiens (QuantitativeBiology/ai-hackathon-humangem), a genome-scale metabolic model of Homo sapiens. It holds 26 reactions and 8 genes.

1. calciol,NADPH-hemoprotein reductase:oxygen oxidoreductase (25-hydroxylating), EC 1.14.13.-
   H+ + NADPH + O2 + vitamin D3 → calcidiol + H2O + NADP+  (mitochondria)
   Genes: CYP2E1 or CYP27A1
   Evidence: PMID 7937829

2. cytochrome P450 (23s,25-dihydroxyvitamin D3), EC 1.14.15.16
   calcidiol + H+ + NADPH + O2 → 23s,25-dihydroxyvitamin D3 + H2O + NADP+  (mitochondria)
   Genes: CYP24A1
   Evidence: PMID 11012668, 8679605, 24893882

3. cytochrome P450 (23s,25-dihydroxyvitamin D3), EC 1.14.15.16
   23s,25-dihydroxyvitamin D3 + H+ + NADPH + O2 → 23S,25,26-trihydroxyvitamin D3 + H2O + NADP+  (mitochondria)
   Genes: CYP24A1
   Evidence: PMID 11012668, 8679605, 24893882

4. cytochrome P450 (23S,25,26-trihydroxyvitamin D3), EC 1.14.15.16
   23S,25,26-trihydroxyvitamin D3 + H+ + NADPH + O2 → 25-hydroxyvitamin D3-26,23-lactol + 2 H2O + NADP+  (mitochondria)
   Genes: CYP24A1
   Evidence: PMID 11012668, 8679605, 24893882

5. cytochrome P450 (25-hydroxyvitamin D3-26,23-lactol), EC 1.14.15.16
   25-hydroxyvitamin D3-26,23-lactol + H+ + NADPH + O2 → 25-hydroxyvitamin D3-26,23-lactone + 2 H2O + NADP+  (mitochondria)
   Genes: CYP24A1
   Evidence: PMID 11012668, 8679605, 24893882

6. cytochrome P450 (calcidiol), EC 1.14.15.16
   calcidiol + H+ + NADPH + O2 → (24R)-24,25-dihydroxycalciol + H2O + NADP+  (mitochondria)
   Genes: CYP24A1
   Evidence: PMID 12466393, 12485911

7. cytochrome P450 ((24R)-24,25-dihydroxycalciol), EC 1.14.15.16
   (24R)-24,25-dihydroxycalciol + H+ + NADH + O2 → calcitetrol + H2O + NAD+  (mitochondria)
   Genes: CYP24A1

8. cytochrome P450 (calcitetrol), EC 1.14.15.16
   calcitetrol + H+ + NADPH + O2 → 24-oxo-1alpha,25-dihydroxyvitamin D3 + 2 H2O + NADP+  (mitochondria)
   Genes: CYP24A1
   Evidence: PMID 11012668, 8679605, 24893882

9. cytochrome P450 (24-oxo-1alpha,25-dihydroxyvitamin D3), EC 1.14.15.16
   24-oxo-1alpha,25-dihydroxyvitamin D3 + H+ + NADPH + O2 → 24-oxo-1alpha,23,25-trihydroxyvitamin D3 + H2O + NADP+  (mitochondria)
   Genes: CYP24A1
   Evidence: PMID 11012668, 8679605, 24893882

10. cytochrome P450 ((24R)-24,25-dihydroxycalciol), EC 3.4.24.16
   (24R)-24,25-dihydroxycalciol + H+ + NADH + O2 → 23S,25,26-trihydroxyvitamin D3 + H2O + NAD+  (mitochondria)
   Genes: CYP24A1
   Evidence: PMID 11012668

11. (24R)-24,25-dihydroxycalciol hydroxylation
   (24R)-24,25-dihydroxycalciol + H+ + NADPH + O2 → calcitetrol + H2O + NADP+  (mitochondria)

12. calcidiol,adrenodoxin:oxygen oxidoreductase (1-hydroxylating), EC 1.14.15.18
   calcidiol + H+ + NADPH + O2 → calcitriol + H2O + NADP+  (mitochondria)
   Genes: LRP2 and CUBN and CYP27B1 and GC

13. acetyl-CoA C-acyltransferase (24,25,26,27-Tetranor-23-Oxo-Hydroxyvitamin D3), EC 2.3.1.16
   NADPH + O2 + 24,25,26,27-Tetranor-23-Oxo-Hydroxyvitamin D3 → calcitroic acid + H2O + NADP+  (cytosol)
   Evidence: PMID 11012668

14. cytochrome P450 (24,25,26,27-Tetranor-23-Oxo-Hydroxyvitamin D3), EC 1.14.15.16
   NADPH + O2 + 24,25,26,27-Tetranor-23-Oxo-Hydroxyvitamin D3 → calcitroic acid + H2O + NADP+  (mitochondria)
   Genes: CYP24A1
   Evidence: PMID 11012668

15. cytochrome P450 (vitamin D2), EC 1.14.15.15
   H+ + NADPH + O2 + vitamin D2 → 25-hydroxyvitamin D2 + H2O + NADP+  (mitochondria)
   Genes: CYP27A1

16. cytochrome P450 (25-hydroxyvitamin D2), EC 1.14.15.16
   25-hydroxyvitamin D2 + H+ + NADPH + O2 → 24R,25-dihyoxyvitamin D2 + H2O + NADP+  (mitochondria)
   Genes: CYP24A1

17. 24R,25-dihyoxyvitamin D2 hydroxylation
   24R,25-dihyoxyvitamin D2 + H+ + NADPH + O2 → 1-alpha,24R,25-trihydroxyvitamin D2 + H2O + NADP+  (mitochondria)

18. 25-hydroxyvitamin D2 hydroxylation, EC 1.14.15.18
   25-hydroxyvitamin D2 + H+ + NADPH + O2 → 1-alpha,25-dihydroxyvitamin D2 + H2O + NADP+  (mitochondria)
   Genes: LRP2 and CUBN and CYP27B1 and GC

19. 1-alpha,25-dihydroxyvitamin D2 hydroxylation
   1-alpha,25-dihydroxyvitamin D2 + H+ + NADPH + O2 → 1-alpha,24R,25-trihydroxyvitamin D2 + H2O + NADP+  (mitochondria)

20. lumisterol 3 to previtamin D3 conversion
   lumisterol 3 ⇌ previtamin D3  (cytosol)

21. previtamin D3 to provitamin D3 conversion
   previtamin D3 ⇌ provitamin D3  (cytosol)

22. provitamin D3 to vitamin D3 conversion
   provitamin D3 → vitamin D3  (cytosol)

23. calciol,NADPH-hemoprotein reductase:oxygen oxidoreductase (25-hydroxylating), EC 1.14.14.24
   H+ + NADPH + O2 + vitamin D3 → calcidiol + H2O + NADP+  (cytosol)
   Genes: CYP2R1
   Evidence: PMID 15465040, 7937829

24. calcidiol,adrenodoxin:oxygen oxidoreductase (1-hydroxylating), EC 1.14.15.18
   calcidiol + H+ + NADPH + O2 → calcitriol + H2O + NADP+  (cytosol)
   Genes: LRP2 and CUBN and CYP27B1 and GC
   Evidence: PMID 11856765, 12855575

25. previtamin D3 to vitamin D3 conversion
   previtamin D3 ⇌ vitamin D3  (cytosol)

26. previtamin D3 to tachysterol 3 conversion
   previtamin D3 ⇌ tachysterol 3  (cytosol)